Cysteine and methionine metabolism in Zea mays
Subsystem of Evidenced-Zma-Model_SEED_model (cropsinsilico/tissue-specific-FBA-models), a genome-scale metabolic model of Zea mays. It holds 35 reactions and 105 genes.
The model file names no subsystems; reactions are grouped by the subsystem or pathway that their identifiers have in BiGG, VMH, KEGG or MetaCyc, so a group may be only a fragment of its pathway.

reaction | equation | compartment | EC | gene rule | PMID
acetyl-CoA L-serine O-acetyltransferase | Acetyl-CoA + L-Serine => O-Acetyl-L-serine + CoA | cytosol_0 | 2.3.1.30 | GRMZM2G069203_T01.CDS or GRMZM2G048740_T02.CDS or GRMZM2G048740_T03.CDS or GRMZM2G048740_T01.CDS | -
O3-acetyl-L-serine hydrogen-sulfide 2-amino-2-carboxyethyltransferase | O-Acetyl-L-serine + H2S <=> L-Cysteine + Acetate | cytosol_0 | 2.5.1.47 | GRMZM2G005887_T05.CDS or GRMZM2G036708_T02.CDS or GRMZM2G005887_T02.CDS or GRMZM2G005887_T08.CDS or GRMZM2G005887_T07.CDS or GRMZM2G005887_T01.CDS or GRMZM2G362803_T01.CDS or GRMZM2G005887_T04.CDS or GRMZM2G328893_T01.CDS or GRMZM2G005887_T03.CDS or GRMZM2G082185_T01.CDS or GRMZM2G036708_T01.CDS or GRMZM2G005887_T06.CDS or GRMZM2G005887_T09.CDS | -
O-Succinyl-L-homoserine succinate-lyase adding cysteine | L-Cysteine + O-Succinyl-L-homoserine <=> Succinate + (2R)-2-azaniumyl-4-{[(2R)-2-azaniumyl-2-carboxylatoethyl]sulfanyl}butanoate + H+ | cytosol_0 | 2.5.1.48 | GRMZM2G075153_T03.CDS or GRMZM2G075153_T04.CDS or GRMZM2G113873_T03.CDS or GRMZM2G075153_T01.CDS or GRMZM2G075153_T02.CDS or GRMZM2G113873_T02.CDS or GRMZM2G075153_T05.CDS or GRMZM2G113873_T01.CDS | -
L-cystathionine L-homocysteine-lyase deaminating; pyruvate-forming | (2R)-2-azaniumyl-4-{[(2R)-2-azaniumyl-2-carboxylatoethyl]sulfanyl}butanoate + H2O => Pyruvate + NH3 + Homocysteine | cytosol_0 | 4.4.1.8 | GRMZM2G167156_T01.CDS or GRMZM2G167156_T02.CDS | -
S-Adenosyl-L-homocysteine hydrolase | S-Adenosyl-homocysteine + H2O <=> Adenosine + Homocysteine | cytosol_0 | 3.3.1.1 | GRMZM2G015295_T01.CDS or GRMZM2G015295_T03.CDS or GRMZM2G111909_T01.CDS or GRMZM2G015295_T02.CDS | -
S-Adenosyl-L-methionine:L-homocysteine S-methyltransferase | Homocysteine + S-Adenosyl-L-methionine => L-Methionine + S-Adenosyl-homocysteine + H+ | cytosol_0 | 2.1.1.10 | GRMZM2G152470_T02.CDS or GRMZM2G117240_T02.CDS or GRMZM2G152470_T03.CDS or GRMZM2G152470_T01.CDS or GRMZM2G117240_T01.CDS | -
ATP L-methionine S-adenosyltransferase | ATP + L-Methionine + H2O => PPi + Phosphate + S-Adenosyl-L-methionine + H+ | cytosol_0 | 2.5.1.6 | GRMZM2G054123_T05.CDS or GRMZM2G117198_T01.CDS or GRMZM2G054123_T02.CDS or GRMZM2G054123_T03.CDS or GRMZM2G054123_T04.CDS or GRMZM2G061135_T01.CDS or GRMZM2G054123_T01.CDS or GRMZM2G061135_T02.CDS or GRMZM2G381376_T01.CDS or AC199526.5_FGT002.CDS or GRMZM2G117198_T02.CDS | -
S-adenosyl-L-methionine methylthioadenosine-lyase 1-aminocyclopropane-1-carboxylate-forming | S-Adenosyl-L-methionine <=> 1-Aminocyclopropane-1-carboxylate + 5-Methylthioadenosine + H+ | cytosol_0 | 4.4.1.14 | GRMZM5G894619_T02.CDS or GRMZM2G054361_T01.CDS or GRMZM2G163015_T01.CDS or GRMZM2G164405_T01.CDS or GRMZM5G894619_T01.CDS | -
Methylthioadenosine methylthioribohydrolase | 5-Methylthioadenosine + H2O <=> Adenine + 5-Methylthio-D-ribose | cytosol_0 | 3.2.2.16 | GRMZM2G171111_T02.CDS or GRMZM5G896883_T02.CDS or GRMZM5G896883_T01.CDS or GRMZM2G171111_T01.CDS or GRMZM2G171111_T03.CDS or GRMZM5G896883_T03.CDS or GRMZM2G171111_T04.CDS | -
ATP:S5-methyl-5-thio-D-ribose 1-phosphotransferase | ATP + 5-Methylthio-D-ribose => ADP + methylthioribose-1-phosphate + H+ | cytosol_0 | 2.7.1.100 | GRMZM2G464137_T02.CDS or GRMZM2G464137_T01.CDS or GRMZM2G464137_T03.CDS | -
5-Methylthio-5-deoxy-D-ribose-1-phosphate ketol-isomerase | methylthioribose-1-phosphate <=> methylthioribulose-1-phosphate | cytosol_0 | 5.3.1.23 | GRMZM2G139533_T01.CDS or GRMZM2G139533_T02.CDS | -
S-Methyl-5-thio-D-ribulose-1-phosphate hydro-lyase | methylthioribulose-1-phosphate => 2,3-diketo5-methylthio-1-phosphopentane + H2O | cytosol_0 | 4.2.1.109 | GRMZM2G111164_T01.CDS or GRMZM2G111164_T02.CDS or GRMZM2G111164_T06.CDS or GRMZM2G111164_T04.CDS or GRMZM2G111164_T05.CDS or GRMZM2G574782_T01.CDS or GRMZM2G111164_T03.CDS | -
2 3-diketo-5-methylthiopentyl-1-phosphate keto---enol-isomerase | 2,3-diketo5-methylthio-1-phosphopentane <=> 2-Hydroxy-3-keto-5-methylthiopentenyl-1-phosphate | cytosol_0 | 5.3.2.5 | GRMZM2G111164_T01.CDS or GRMZM2G111164_T02.CDS or GRMZM2G111164_T06.CDS or GRMZM2G111164_T04.CDS or GRMZM2G111164_T05.CDS or GRMZM2G574782_T01.CDS or GRMZM2G111164_T03.CDS | -
2-hydroxy-5-methylthio-3-oxopent-1-enyl phosphate phosphohydrolase | 2-Hydroxy-3-keto-5-methylthiopentenyl-1-phosphate + H2O <=> Phosphate + 1,2-dihydroxy-3-keto-5-methylthiopentene | cytosol_0 | 3.1.3.87 | GRMZM2G111164_T01.CDS or GRMZM2G111164_T02.CDS or GRMZM2G111164_T06.CDS or GRMZM2G111164_T04.CDS or GRMZM2G111164_T05.CDS or GRMZM2G574782_T01.CDS or GRMZM2G111164_T03.CDS | -
1 2-dihydroxy-5-methylthiopent-1-en-3-one oxygen oxidoreductase formate-forming | O2 + 1,2-dihydroxy-3-keto-5-methylthiopentene => Formate + 4-methylthio 2-oxobutyrate + 2 H+ | cytosol_0 | 1.13.11.54 | unknown gene | -
S-Adenosylmethioninamine:putrescine 3-aminopropyltransferase | S-Adenosylmethioninamine + Putrescine <=> 5-Methylthioadenosine + Spermidine + H+ | cytosol_0 | 2.5.1.16 | GRMZM2G051771_T04.CDS or GRMZM2G051771_T02.CDS or GRMZM2G051771_T01.CDS or GRMZM2G120578_T02.CDS or GRMZM2G051771_T03.CDS or GRMZM2G047867_T02.CDS or GRMZM2G060896_T02.CDS or GRMZM2G064163_T01.CDS or GRMZM2G060896_T03.CDS or GRMZM2G060896_T04.CDS or GRMZM2G047867_T01.CDS or GRMZM2G120578_T01.CDS or GRMZM2G120578_T03.CDS or GRMZM2G060896_T01.CDS | -
S-adenosylmethioninamine spermidine 3-aminopropyltransferase | S-Adenosylmethioninamine + Spermidine <=> Spermine + 5-Methylthioadenosine + H+ | cytosol_0 | 2.5.1.16 | GRMZM2G120578_T02.CDS or GRMZM2G047867_T02.CDS or GRMZM2G060896_T02.CDS or GRMZM2G060896_T03.CDS or GRMZM2G060896_T04.CDS or GRMZM2G047867_T01.CDS or GRMZM2G120578_T03.CDS or GRMZM2G060896_T01.CDS or GRMZM2G120578_T01.CDS | -
L-methionine methanethiol-lyase deaminating;2-oxobutanoate-forming | L-Methionine + H2O <=> 2-Oxobutyrate + NH3 + MTTL | cytosol_0 | 4.4.1.11 | GRMZM2G078097_T01.CDS or GRMZM2G450498_T01.CDS or GRMZM2G450498_T02.CDS | -
5-Methyltetrahydrofolate:L-homocysteine S-methyltransferase | 5-Methyltetrahydrofolate + Homocysteine <=> L-Methionine + Tetrahydrofolate | cytosol_0 | 2.1.1.13 | GRMZM2G149751_T03.CDS or GRMZM2G149751_T05.CDS or GRMZM2G165747_T01.CDS or GRMZM2G112149_T03.CDS or GRMZM2G165747_T03.CDS or GRMZM2G149751_T01.CDS or GRMZM2G165747_T04.CDS or GRMZM2G149751_T04.CDS or GRMZM2G165747_T02.CDS or GRMZM2G149751_T06.CDS or GRMZM2G112149_T01.CDS or GRMZM2G112149_T02.CDS or GRMZM2G149751_T02.CDS | -
2-Amino-3-mercaptopropionic acid racemase | L-Cysteine => D-Cysteine | cytosol_0 | 5.1.1.10 | unknown gene | -
D-cysteine sulfide-lyase deaminating; pyruvate-forming | D-Cysteine + H2O => Pyruvate + H2S + NH3 + H+ | cytosol_0 | 4.4.1.15 | GRMZM2G151440_T01.CDS or GRMZM2G151440_T03.CDS or GRMZM2G151440_T02.CDS | -
1-aminocyclopropane-1-carboxylate synthase | S-Adenosyl-L-methionine <=> 5-Methylthioadenosine + 1-Aminocyclopropane-1-carboxylate + H+ | plastid_0 | 4.4.1.14 | GRMZM5G894619_T02.CDS or GRMZM2G054361_T01.CDS or GRMZM2G163015_T01.CDS or GRMZM2G164405_T01.CDS or GRMZM5G894619_T01.CDS | -
L-Serine hydro-lyase (deaminating) | L-Serine => Dehydroalanine + H2O | cytosol_0 | 4.3.1.17 | unknown gene | -
L-Cysteine:2-oxoglutarate aminotransferase | Mercaptopyruvate + L-Glutamate => L-Cysteine + 2-Oxoglutarate | cytosol_0 | 2.6.1.3 | unknown gene | -
serine acetyltransferase d0 | Acetyl-CoA + L-Serine => CoA + O-Acetyl-L-serine | plastid_0 | 2.3.1.30 | unknown gene | -
O-acetyl-L-serine sulfhydrylase d0 | O-Acetyl-L-serine + H2S <=> L-Cysteine + Acetate | plastid_0 | 2.5.1.47 | GRMZM2G328893_T01.CDS or GRMZM2G082185_T01.CDS | -
2-Amino-3-mercaptopropionic acid racemase | L-Cysteine => D-Cysteine | plastid_0 | 5.1.1.10 | unknown gene | -
D-cysteine desulfhydrase d0 | D-Cysteine + H2O => Pyruvate + H2S + NH3 + H+ | plastid_0 | 4.4.1.15 | GRMZM2G151440_T01.CDS or GRMZM2G151440_T03.CDS or GRMZM2G151440_T02.CDS | -
cystathionine beta-lyase d0 | Pyruvate + Ammonia + Homocysteine => (2R)-2-azaniumyl-4-{[(2R)-2-azaniumyl-2-carboxylatoethyl]sulfanyl}butanoate + H2O | plastid_0 | 4.4.1.8 | unknown gene | -
cystathionine L-homocysteine-lyase deaminating d0 | (2R)-2-azaniumyl-4-{[(2R)-2-azaniumyl-2-carboxylatoethyl]sulfanyl}butanoate + H2O => Pyruvate + NH3 + Homocysteine | plastid_0 | 4.4.1.8 | GRMZM2G167156_T01.CDS or GRMZM2G167156_T02.CDS | -
5-methyltetrahydrofolate--homocysteine S-methyltransferase d0 | 5-Methyltetrahydrofolate + Homocysteine <=> L-Methionine + Tetrahydrofolate | plastid_0 | 2.1.1.13 | GRMZM2G165747_T03.CDS or GRMZM2G165747_T04.CDS or GRMZM2G165747_T02.CDS or GRMZM2G165747_T01.CDS | -
L-Cysteine 2-oxoglutarate aminotransferase m0 | Mercaptopyruvate + L-Glutamate => L-Cysteine + 2-Oxoglutarate | mitochondria_0 | 2.6.1.1, 2.6.1.3 | unknown gene | -
O-acetyl-L-serine sulfhydrylase m0 | O-Acetyl-L-serine + H2S <=> L-Cysteine + Acetate | mitochondria_0 | 2.5.1.47 | GRMZM2G328893_T01.CDS or GRMZM2G036708_T02.CDS or GRMZM2G036708_T01.CDS | -
2-Amino-3-mercaptopropionic acid racemase | L-Cysteine => D-Cysteine | mitochondria_0 | 5.1.1.10 | unknown gene | -
D-cysteine desulfhydrase m0 | D-Cysteine + H2O => Pyruvate + H2S + NH3 + H+ | mitochondria_0 | 4.4.1.15 | GRMZM2G151440_T01.CDS or GRMZM2G151440_T03.CDS or GRMZM2G151440_T02.CDS | -

Genes: GRMZM2G054123_T05.CDS, GRMZM2G117198_T01.CDS, GRMZM2G054123_T02.CDS, GRMZM2G054123_T03.CDS, GRMZM2G054123_T04.CDS, GRMZM2G061135_T01.CDS, GRMZM2G054123_T01.CDS, GRMZM2G061135_T02.CDS, GRMZM2G381376_T01.CDS, AC199526.5_FGT002.CDS, GRMZM2G117198_T02.CDS, GRMZM5G894619_T02.CDS, GRMZM2G054361_T01.CDS, GRMZM2G163015_T01.CDS, GRMZM2G164405_T01.CDS, GRMZM5G894619_T01.CDS, GRMZM2G015295_T01.CDS, GRMZM2G015295_T03.CDS, GRMZM2G111909_T01.CDS, GRMZM2G015295_T02.CDS, GRMZM2G069203_T01.CDS, GRMZM2G048740_T02.CDS, GRMZM2G048740_T03.CDS, GRMZM2G048740_T01.CDS, GRMZM2G152470_T02.CDS, GRMZM2G117240_T02.CDS, GRMZM2G152470_T03.CDS, GRMZM2G152470_T01.CDS, GRMZM2G117240_T01.CDS, GRMZM2G078097_T01.CDS, GRMZM2G450498_T01.CDS, GRMZM2G450498_T02.CDS, GRMZM2G005887_T05.CDS, GRMZM2G036708_T02.CDS, GRMZM2G005887_T02.CDS, GRMZM2G005887_T08.CDS, GRMZM2G005887_T07.CDS, GRMZM2G005887_T01.CDS, GRMZM2G362803_T01.CDS, GRMZM2G005887_T04.CDS, GRMZM2G328893_T01.CDS, GRMZM2G005887_T03.CDS, GRMZM2G082185_T01.CDS, GRMZM2G036708_T01.CDS, GRMZM2G005887_T06.CDS, GRMZM2G005887_T09.CDS, GRMZM2G149751_T03.CDS, GRMZM2G149751_T05.CDS, GRMZM2G165747_T01.CDS, GRMZM2G112149_T03.CDS, GRMZM2G165747_T03.CDS, GRMZM2G149751_T01.CDS, GRMZM2G165747_T04.CDS, GRMZM2G149751_T04.CDS, GRMZM2G165747_T02.CDS, GRMZM2G149751_T06.CDS, GRMZM2G112149_T01.CDS, GRMZM2G112149_T02.CDS, GRMZM2G149751_T02.CDS, GRMZM2G171111_T02.CDS, GRMZM5G896883_T02.CDS, GRMZM5G896883_T01.CDS, GRMZM2G171111_T01.CDS, GRMZM2G171111_T03.CDS, GRMZM5G896883_T03.CDS, GRMZM2G171111_T04.CDS, GRMZM2G151440_T01.CDS, GRMZM2G151440_T03.CDS, GRMZM2G151440_T02.CDS, GRMZM2G051771_T04.CDS, GRMZM2G051771_T02.CDS, GRMZM2G051771_T01.CDS, GRMZM2G120578_T02.CDS, GRMZM2G051771_T03.CDS, GRMZM2G047867_T02.CDS, GRMZM2G060896_T02.CDS, GRMZM2G064163_T01.CDS, GRMZM2G060896_T03.CDS, GRMZM2G060896_T04.CDS, GRMZM2G047867_T01.CDS, GRMZM2G120578_T01.CDS, GRMZM2G120578_T03.CDS, GRMZM2G060896_T01.CDS, GRMZM2G464137_T02.CDS, GRMZM2G464137_T01.CDS, GRMZM2G464137_T03.CDS, GRMZM2G139533_T01.CDS, GRMZM2G139533_T02.CDS, GRMZM2G111164_T01.CDS, GRMZM2G111164_T02.CDS, GRMZM2G111164_T06.CDS, GRMZM2G111164_T04.CDS, GRMZM2G111164_T05.CDS, GRMZM2G574782_T01.CDS, GRMZM2G111164_T03.CDS, GRMZM2G167156_T01.CDS, GRMZM2G167156_T02.CDS, GRMZM2G075153_T03.CDS, GRMZM2G075153_T04.CDS, GRMZM2G113873_T03.CDS, GRMZM2G075153_T01.CDS, GRMZM2G075153_T02.CDS, GRMZM2G113873_T02.CDS, GRMZM2G075153_T05.CDS, GRMZM2G113873_T01.CDS